Biosynthesis of amino acids - Candidatus Kinetoplastidibacterium desouzai
KEGG pathway kde01230
Organism: Candidatus Kinetoplastidibacterium desouzai (Prokaryotes > Bacteria > Betaproteobacteria > Kinetoplastidibacterium)
Projected from a reference pathway through KEGG orthologs, so not all of it need apply to this organism.
Class: Pathway map

## Lysine biosynthesis, succinyl-DAP pathway, aspartate => lysine (module M00016, complete in this genome)
1) L-Aspartate => 4-Phospho-L-aspartate. ATP + L-Aspartate <=> ADP + 4-Phospho-L-aspartate (R00480, EC 2.7.2.4). Catalysed by aspartate kinase: CDSE_0397.
2) 4-Phospho-L-aspartate => L-Aspartate 4-semialdehyde. L-Aspartate 4-semialdehyde + Orthophosphate + NADP+ <=> 4-Phospho-L-aspartate + NADPH + H+ (R02291, EC 1.2.1.11). Catalysed by aspartate-semialdehyde dehydrogenase: CDSE_0458.
3) L-Aspartate 4-semialdehyde => (2S,4S)-4-Hydroxy-2,3,4,5-tetrahydrodipicolinate. L-Aspartate 4-semialdehyde + Pyruvate <=> (2S,4S)-4-Hydroxy-2,3,4,5-tetrahydrodipicolinate + H2O (R10147, EC 4.3.3.7). Catalysed by 4-hydroxy-tetrahydrodipicolinate synthase: CDSE_0379.
4) (2S,4S)-4-Hydroxy-2,3,4,5-tetrahydrodipicolinate => 2,3,4,5-Tetrahydrodipicolinate. 2,3,4,5-Tetrahydrodipicolinate + NAD+ + H2O <=> (2S,4S)-4-Hydroxy-2,3,4,5-tetrahydrodipicolinate + NADH + H+ (R04198, EC 1.17.1.8). Catalysed by 4-hydroxy-tetrahydrodipicolinate reductase: CDSE_0829. Alternatively: 2,3,4,5-Tetrahydrodipicolinate + NADP+ + H2O <=> (2S,4S)-4-Hydroxy-2,3,4,5-tetrahydrodipicolinate + NADPH + H+ (R04199, EC 1.17.1.8). Catalysed by 4-hydroxy-tetrahydrodipicolinate reductase: CDSE_0829.
5) 2,3,4,5-Tetrahydrodipicolinate => N-Succinyl-2-L-amino-6-oxoheptanedioate. Succinyl-CoA + 2,3,4,5-Tetrahydrodipicolinate + H2O <=> CoA + N-Succinyl-2-L-amino-6-oxoheptanedioate (R04365, EC 2.3.1.117). Catalysed by 2,3,4,5-tetrahydropyridine-2,6-dicarboxylate N-succinyltransferase: CDSE_0478.
6) N-Succinyl-2-L-amino-6-oxoheptanedioate => N-Succinyl-LL-2,6-diaminoheptanedioate. N-Succinyl-LL-2,6-diaminoheptanedioate + 2-Oxoglutarate <=> N-Succinyl-2-L-amino-6-oxoheptanedioate + L-Glutamate (R04475, EC 2.6.1.17). Catalysed by acetylornithine/N-succinyldiaminopimelate aminotransferase: CDSE_0211; N-succinyldiaminopimelate aminotransferase: CDSE_0480.
7) N-Succinyl-LL-2,6-diaminoheptanedioate => LL-2,6-Diaminoheptanedioate. N-Succinyl-LL-2,6-diaminoheptanedioate + H2O <=> Succinate + LL-2,6-Diaminoheptanedioate (R02734, EC 3.5.1.18). Catalysed by succinyl-diaminopimelate desuccinylase: CDSE_0476.
8) LL-2,6-Diaminoheptanedioate <=> meso-2,6-Diaminoheptanedioate (R02735, EC 5.1.1.7). Catalysed by diaminopimelate epimerase: CDSE_0120.
9) meso-2,6-Diaminoheptanedioate => L-Lysine. meso-2,6-Diaminoheptanedioate <=> L-Lysine + CO2 (R00451, EC 4.1.1.20). Catalysed by diaminopimelate decarboxylase: CDSE_0149.

## Shikimate pathway, phosphoenolpyruvate + erythrose-4P => chorismate (module M00022, complete in this genome)
1) Phosphoenolpyruvate + D-Erythrose 4-phosphate => 2-Dehydro-3-deoxy-D-arabino-heptonate 7-phosphate. Phosphoenolpyruvate + D-Erythrose 4-phosphate + H2O <=> 2-Dehydro-3-deoxy-D-arabino-heptonate 7-phosphate + Orthophosphate (R01826, EC 2.5.1.54). Catalysed by 3-deoxy-7-phosphoheptulonate synthase: CDSE_0620.
2) 2-Dehydro-3-deoxy-D-arabino-heptonate 7-phosphate => 3-Dehydroquinate. 2-Dehydro-3-deoxy-D-arabino-heptonate 7-phosphate <=> 3-Dehydroquinate + Orthophosphate (R03083, EC 4.2.3.4). Catalysed by 3-dehydroquinate synthase: CDSE_0143.
3) 3-Dehydroquinate => 3-Dehydroshikimate. 3-Dehydroquinate <=> 3-Dehydroshikimate + H2O (R03084, EC 4.2.1.10). Catalysed by 3-dehydroquinate dehydratase II: CDSE_0046.
4) 3-Dehydroshikimate => Shikimate. Shikimate + NADP+ <=> 3-Dehydroshikimate + NADPH + H+ (R02413, EC 1.1.1.25). Catalysed by shikimate dehydrogenase: CDSE_0049.
5) Shikimate => Shikimate 3-phosphate. ATP + Shikimate <=> ADP + Shikimate 3-phosphate (R02412, EC 2.7.1.71). Catalysed by shikimate kinase: CDSE_0145; shikimate kinase / 3-dehydroquinate synthase: CDSE_0143.
6) Shikimate 3-phosphate => 5-O-(1-Carboxyvinyl)-3-phosphoshikimate. Phosphoenolpyruvate + Shikimate 3-phosphate <=> Orthophosphate + 5-O-(1-Carboxyvinyl)-3-phosphoshikimate (R03460, EC 2.5.1.19). Catalysed by 3-phosphoshikimate 1-carboxyvinyltransferase: CDSE_0698.
7) 5-O-(1-Carboxyvinyl)-3-phosphoshikimate => Chorismate. 5-O-(1-Carboxyvinyl)-3-phosphoshikimate <=> Chorismate + Orthophosphate (R01714, EC 4.2.3.5). Catalysed by chorismate synthase: CDSE_0454.

## Histidine biosynthesis, PRPP => histidine (module M00026, complete in this genome)
1) 5-Phospho-alpha-D-ribose 1-diphosphate => 1-(5-Phospho-D-ribosyl)-ATP. 1-(5-Phospho-D-ribosyl)-ATP + Diphosphate <=> ATP + 5-Phospho-alpha-D-ribose 1-diphosphate (R01071, EC 2.4.2.17). Catalysed by ATP phosphoribosyltransferase: CDSE_0231; ATP phosphoribosyltransferase regulatory subunit: CDSE_0645.
2) 1-(5-Phospho-D-ribosyl)-ATP => Phosphoribosyl-AMP. 1-(5-Phospho-D-ribosyl)-ATP + H2O <=> Phosphoribosyl-AMP + Diphosphate (R04035, EC 3.6.1.31). Catalysed by phosphoribosyl-ATP pyrophosphohydrolase: CDSE_0223.
3) Phosphoribosyl-AMP => 5-(5-Phospho-D-ribosylaminoformimino)-1-(5-phosphoribosyl)-imidazole-4-carboxamide. Phosphoribosyl-AMP + H2O <=> 5-(5-Phospho-D-ribosylaminoformimino)-1-(5-phosphoribosyl)-imidazole-4-carboxamide (R04037, EC 3.5.4.19). Catalysed by phosphoribosyl-AMP cyclohydrolase: CDSE_0224.
4) 5-(5-Phospho-D-ribosylaminoformimino)-1-(5-phosphoribosyl)-imidazole-4-carboxamide <=> N-(5'-Phospho-D-1'-ribulosylformimino)-5-amino-1-(5''-phospho-D-ribosyl)-4-imidazolecarboxamide (R04640, EC 5.3.1.16). Catalysed by phosphoribosylformimino-5-aminoimidazole carboxamide ribotide isomerase: CDSE_0226.
5) N-(5'-Phospho-D-1'-ribulosylformimino)-5-amino-1-(5''-phospho-D-ribosyl)-4-imidazolecarboxamide => D-erythro-1-(Imidazol-4-yl)glycerol 3-phosphate. N-(5'-Phospho-D-1'-ribulosylformimino)-5-amino-1-(5''-phospho-D-ribosyl)-4-imidazolecarboxamide + L-Glutamine <=> D-erythro-1-(Imidazol-4-yl)glycerol 3-phosphate + 1-(5'-Phosphoribosyl)-5-amino-4-imidazolecarboxamide + L-Glutamate (R04558, EC 4.3.2.10). Catalysed by imidazole glycerol-phosphate synthase subunit HisF: CDSE_0225; imidazole glycerol-phosphate synthase subunit HisH: CDSE_0227.
6) D-erythro-1-(Imidazol-4-yl)glycerol 3-phosphate => 3-(Imidazol-4-yl)-2-oxopropyl phosphate. D-erythro-1-(Imidazol-4-yl)glycerol 3-phosphate <=> 3-(Imidazol-4-yl)-2-oxopropyl phosphate + H2O (R03457, EC 4.2.1.19). Catalysed by imidazoleglycerol-phosphate dehydratase: CDSE_0228.
7) 3-(Imidazol-4-yl)-2-oxopropyl phosphate => L-Histidinol phosphate. L-Histidinol phosphate + 2-Oxoglutarate <=> 3-(Imidazol-4-yl)-2-oxopropyl phosphate + L-Glutamate (R03243, EC 2.6.1.9). Catalysed by histidinol-phosphate aminotransferase: CDSE_0229, CDSE_0700.
8) L-Histidinol phosphate => L-Histidinol. Reaction R03013. No gene is listed for this step.
9) L-Histidinol => L-Histidinal. L-Histidinol + NAD+ <=> L-Histidinal + NADH + H+ (R03012, EC 1.1.1.23). Catalysed by histidinol dehydrogenase: CDSE_0230.
10) L-Histidinal => L-Histidine. L-Histidinal + H2O + NAD+ <=> L-Histidine + NADH + H+ (R01163, EC 1.1.1.23). Catalysed by histidinol dehydrogenase: CDSE_0230.

## Tryptophan biosynthesis, chorismate => tryptophan (module M00023, complete in this genome)
1) Chorismate => Anthranilate. Chorismate + Ammonia <=> Anthranilate + Pyruvate + H2O (R00985, EC 4.1.3.27). Catalysed by anthranilate synthase component I: CDSE_0253; anthranilate synthase component II: CDSE_0252. Alternatively: Chorismate + L-Glutamine <=> Anthranilate + Pyruvate + L-Glutamate (R00986, EC 4.1.3.27). Catalysed by anthranilate synthase component I: CDSE_0253; anthranilate synthase component II: CDSE_0252.
2) Anthranilate => N-(5-Phospho-D-ribosyl)anthranilate. N-(5-Phospho-D-ribosyl)anthranilate + Diphosphate <=> Anthranilate + 5-Phospho-alpha-D-ribose 1-diphosphate (R01073, EC 2.4.2.18). Catalysed by anthranilate phosphoribosyltransferase: CDSE_0251.
3) N-(5-Phospho-D-ribosyl)anthranilate <=> 1-(2-Carboxyphenylamino)-1-deoxy-D-ribulose 5-phosphate (R03509, EC 5.3.1.24). Catalysed by phosphoribosylanthranilate isomerase: CDSE_0461.
4) 1-(2-Carboxyphenylamino)-1-deoxy-D-ribulose 5-phosphate => Indoleglycerol phosphate. 1-(2-Carboxyphenylamino)-1-deoxy-D-ribulose 5-phosphate <=> Indoleglycerol phosphate + CO2 + H2O (R03508, EC 4.1.1.48). Catalysed by indole-3-glycerol phosphate synthase: CDSE_0250.
5) Indoleglycerol phosphate => L-Tryptophan. L-Serine + Indoleglycerol phosphate <=> L-Tryptophan + D-Glyceraldehyde 3-phosphate + H2O (R02722, EC 4.2.1.20). Catalysed by tryptophan synthase alpha chain: CDSE_0755; tryptophan synthase beta chain: CDSE_0756.

## Ornithine biosynthesis, glutamate => ornithine (module M00028, complete in this genome)
1) L-Glutamate => N-Acetyl-L-glutamate. Acetyl-CoA + L-Glutamate <=> CoA + N-Acetyl-L-glutamate (R00259, EC 2.3.1.1). Catalysed by glutamate N-acetyltransferase / amino-acid N-acetyltransferase: CDSE_0282; amino-acid N-acetyltransferase: CDSE_0430.
2) N-Acetyl-L-glutamate => N-Acetyl-L-glutamate 5-phosphate. ATP + N-Acetyl-L-glutamate <=> ADP + N-Acetyl-L-glutamate 5-phosphate (R02649, EC 2.7.2.8). Catalysed by acetylglutamate kinase: CDSE_0095.
3) N-Acetyl-L-glutamate 5-phosphate => N-Acetyl-L-glutamate 5-semialdehyde. N-Acetyl-L-glutamate 5-semialdehyde + Orthophosphate + NADP+ <=> N-Acetyl-L-glutamate 5-phosphate + NADPH + H+ (R03443, EC 1.2.1.38). Catalysed by N-acetyl-gamma-glutamyl-phosphate reductase: CDSE_0033.
4) N-Acetyl-L-glutamate 5-semialdehyde => N-Acetylornithine. N-Acetylornithine + 2-Oxoglutarate <=> N-Acetyl-L-glutamate 5-semialdehyde + L-Glutamate (R02283, EC 2.6.1.11). Catalysed by acetylornithine/N-succinyldiaminopimelate aminotransferase: CDSE_0211.
5) N-Acetylornithine => L-Ornithine. N-Acetylornithine + L-Glutamate <=> L-Ornithine + N-Acetyl-L-glutamate (R02282, EC 2.3.1.35). Catalysed by glutamate N-acetyltransferase / amino-acid N-acetyltransferase: CDSE_0282.

## Pentose phosphate pathway, non-oxidative phase, fructose-6P => ribose-5P (module M00007, complete in this genome)
1) D-Fructose 6-phosphate + D-Glyceraldehyde 3-phosphate <=> D-Erythrose 4-phosphate + D-Xylulose 5-phosphate (R01067, EC 2.2.1.1). Catalysed by transketolase: CDSE_0346.
2) D-Erythrose 4-phosphate + D-Fructose 6-phosphate <=> Sedoheptulose 7-phosphate + D-Glyceraldehyde 3-phosphate. Sedoheptulose 7-phosphate + D-Glyceraldehyde 3-phosphate <=> D-Erythrose 4-phosphate + D-Fructose 6-phosphate (R08575, EC 2.2.1.2). Catalysed by transaldolase: CDSE_0364.
3) Sedoheptulose 7-phosphate + D-Glyceraldehyde 3-phosphate <=> D-Ribose 5-phosphate + D-Xylulose 5-phosphate (R01641, EC 2.2.1.1). Catalysed by transketolase: CDSE_0346.
4) D-Xylulose 5-phosphate <=> D-Ribulose 5-phosphate. D-Ribulose 5-phosphate <=> D-Xylulose 5-phosphate (R01529, EC 5.1.3.1). Catalysed by ribulose-phosphate 3-epimerase: CDSE_0255.
5) D-Ribulose 5-phosphate <=> D-Ribose 5-phosphate. D-Ribose 5-phosphate <=> D-Ribulose 5-phosphate (R01056, EC 5.3.1.6). Catalysed by ribose 5-phosphate isomerase A: CDSE_0427.

## Phenylalanine biosynthesis, chorismate => phenylpyruvate => phenylalanine (module M00024, complete in this genome)
1) Chorismate <=> Prephenate (R01715, EC 5.4.99.5). Catalysed by chorismate mutase / prephenate dehydratase: CDSE_0701.
2) Prephenate => Phenylpyruvate. Prephenate <=> Phenylpyruvate + H2O + CO2 (R01373, EC 4.2.1.51). Catalysed by chorismate mutase / prephenate dehydratase: CDSE_0701.
3) Phenylpyruvate => L-Phenylalanine. L-Phenylalanine + 2-Oxoglutarate <=> Phenylpyruvate + L-Glutamate (R00694, EC 2.6.1.57, 2.6.1.9). Catalysed by histidinol-phosphate aminotransferase: CDSE_0229, CDSE_0700; aromatic-amino-acid transaminase: CDSE_0486.

## Tyrosine biosynthesis, chorismate => HPP => tyrosine (module M00025, complete in this genome)
1) Chorismate => Prephenate. Reaction R01715 (CDSE_0701), as in step 1 of module M00024.
2) Prephenate => 3-(4-Hydroxyphenyl)pyruvate. Prephenate + NAD+ <=> 3-(4-Hydroxyphenyl)pyruvate + CO2 + NADH + H+ (R01728, EC 1.3.1.12). Catalysed by prephenate dehydrogenase: CDSE_0699.
3) 3-(4-Hydroxyphenyl)pyruvate => L-Tyrosine. L-Tyrosine + 2-Oxoglutarate <=> 3-(4-Hydroxyphenyl)pyruvate + L-Glutamate (R00734, EC 2.6.1.57, 2.6.1.9). Catalysed by histidinol-phosphate aminotransferase: CDSE_0229, CDSE_0700; aromatic-amino-acid transaminase: CDSE_0486.

## Valine/isoleucine biosynthesis, pyruvate => valine / 2-oxobutanoate => isoleucine (module M00019, partly present)
1) Pyruvate => (S)-2-Acetolactate. (S)-2-Acetolactate + CO2 <=> 2 Pyruvate (R00226, EC 2.2.1.6). Catalysed by acetolactate synthase I/II/III large subunit: CDSE_0805; acetolactate synthase I/III small subunit: CDSE_0804.
2) (S)-2-Acetolactate <=> 3-Hydroxy-3-methyl-2-oxobutanoic acid (R05071, EC 1.1.1.86). Catalysed by ketol-acid reductoisomerase: CDSE_0803.
3) 3-Hydroxy-3-methyl-2-oxobutanoic acid => (R)-2,3-Dihydroxy-3-methylbutanoate. (R)-2,3-Dihydroxy-3-methylbutanoate + NADP+ <=> 3-Hydroxy-3-methyl-2-oxobutanoic acid + NADPH + H+ (R04440, EC 1.1.1.86). Catalysed by ketol-acid reductoisomerase: CDSE_0803.
  Alternative to steps 2-3: (S)-2-Acetolactate => (R)-2,3-Dihydroxy-3-methylbutanoate. (R)-2,3-Dihydroxy-3-methylbutanoate + NADP+ <=> (S)-2-Acetolactate + NADPH + H+ (R04439, EC 1.1.1.86). Catalysed by ketol-acid reductoisomerase: CDSE_0803.
4) (R)-2,3-Dihydroxy-3-methylbutanoate => 3-Methyl-2-oxobutanoic acid. (R)-2,3-Dihydroxy-3-methylbutanoate <=> 3-Methyl-2-oxobutanoic acid + H2O (R04441, EC 4.2.1.9). Catalysed by dihydroxy-acid dehydratase: CDSE_0291.
5) 3-Methyl-2-oxobutanoic acid <=> L-Valine. Reaction R01214. No gene is listed for this step.
6) New starting compound: 2-Oxobutanoate => (S)-2-Aceto-2-hydroxybutanoate. Pyruvate + 2-Oxobutanoate <=> (S)-2-Aceto-2-hydroxybutanoate + CO2 (R08648, EC 2.2.1.6). Catalysed by acetolactate synthase I/II/III large subunit: CDSE_0805; acetolactate synthase I/III small subunit: CDSE_0804.
7) (S)-2-Aceto-2-hydroxybutanoate <=> (R)-3-Hydroxy-3-methyl-2-oxopentanoate (R05069, EC 1.1.1.86). Catalysed by ketol-acid reductoisomerase: CDSE_0803.
8) (R)-3-Hydroxy-3-methyl-2-oxopentanoate => (R)-2,3-Dihydroxy-3-methylpentanoate. (R)-2,3-Dihydroxy-3-methylpentanoate + NADP+ <=> (R)-3-Hydroxy-3-methyl-2-oxopentanoate + NADPH + H+ (R05068, EC 1.1.1.86). Catalysed by ketol-acid reductoisomerase: CDSE_0803.
9) (R)-2,3-Dihydroxy-3-methylpentanoate => (S)-3-Methyl-2-oxopentanoic acid. (R)-2,3-Dihydroxy-3-methylpentanoate <=> (S)-3-Methyl-2-oxopentanoic acid + H2O (R05070, EC 4.2.1.9). Catalysed by dihydroxy-acid dehydratase: CDSE_0291.
10) (S)-3-Methyl-2-oxopentanoic acid <=> L-Isoleucine. Reaction R02199. No gene is listed for this step.

## Glycolysis, core module involving three-carbon compounds (module M00002, partly present)
1) Glycerone phosphate <=> D-Glyceraldehyde 3-phosphate. D-Glyceraldehyde 3-phosphate <=> Glycerone phosphate (R01015, EC 5.3.1.1). Catalysed by triosephosphate isomerase (TIM): CDSE_0797.
2) D-Glyceraldehyde 3-phosphate <=> 3-Phospho-D-glyceroyl phosphate. D-Glyceraldehyde 3-phosphate + Orthophosphate + NAD+ <=> 3-Phospho-D-glyceroyl phosphate + NADH + H+ (R01061, EC 1.2.1.12). Catalysed by glyceraldehyde 3-phosphate dehydrogenase (phosphorylating): CDSE_0347.
3) 3-Phospho-D-glyceroyl phosphate <=> 3-Phospho-D-glycerate. ATP + 3-Phospho-D-glycerate <=> ADP + 3-Phospho-D-glyceroyl phosphate (R01512, EC 2.7.2.3). Catalysed by phosphoglycerate kinase: CDSE_0348.
4) 3-Phospho-D-glycerate <=> 2-Phospho-D-glycerate. 2-Phospho-D-glycerate <=> 3-Phospho-D-glycerate (R01518, EC 5.4.2.11). Catalysed by 2,3-bisphosphoglycerate-dependent phosphoglycerate mutase: CDSE_0066.
5) 2-Phospho-D-glycerate <=> Phosphoenolpyruvate. 2-Phospho-D-glycerate <=> Phosphoenolpyruvate + H2O (R00658, EC 4.2.1.11). Catalysed by enolase 1/2/3: CDSE_0718.
6) Phosphoenolpyruvate => Pyruvate. Reaction R00200. No gene is listed for this step.

## Threonine biosynthesis, aspartate => homoserine => threonine (module M00018, partly present)
1) L-Aspartate => 4-Phospho-L-aspartate. Reaction R00480 (CDSE_0397), as in step 1 of module M00016.
2) 4-Phospho-L-aspartate => L-Aspartate 4-semialdehyde. Reaction R02291 (CDSE_0458), as in step 2 of module M00016.
3) L-Aspartate 4-semialdehyde => L-Homoserine. L-Homoserine + NAD+ <=> L-Aspartate 4-semialdehyde + NADH + H+ (R01773, EC 1.1.1.3). Catalysed by homoserine dehydrogenase: CDSE_0625. Alternatively: L-Homoserine + NADP+ <=> L-Aspartate 4-semialdehyde + NADPH + H+ (R01775, EC 1.1.1.3). Catalysed by homoserine dehydrogenase: CDSE_0625.
4) L-Homoserine => O-Phospho-L-homoserine. Reaction R01771. No gene is listed for this step.
5) O-Phospho-L-homoserine => L-Threonine. Reaction R01466. No gene is listed for this step.

## Isoleucine biosynthesis, pyruvate => 2-oxobutanoate (module M00535, partly present)
1) Pyruvate => (R)-2-Methylmalate. Reaction R07399. No gene is listed for this step.
2) (R)-2-Methylmalate => 2-Methylmaleate. (R)-2-Methylmalate <=> 2-Methylmaleate + H2O (R03896, EC 4.2.1.35). Catalysed by 3-isopropylmalate/(R)-2-methylmalate dehydratase large subunit: CDSE_0455; 3-isopropylmalate/(R)-2-methylmalate dehydratase small subunit: CDSE_0456.
3) 2-Methylmaleate => D-erythro-3-Methylmalate. 2-Methylmaleate + H2O <=> D-erythro-3-Methylmalate (R03898, EC 4.2.1.35). Catalysed by 3-isopropylmalate/(R)-2-methylmalate dehydratase large subunit: CDSE_0455; 3-isopropylmalate/(R)-2-methylmalate dehydratase small subunit: CDSE_0456.
4) D-erythro-3-Methylmalate => 2-Oxobutanoate. 2-Oxobutanoate + CO2 + NADH + H+ <=> D-erythro-3-Methylmalate + NAD+ (R00994, EC 1.1.1.85). Catalysed by 3-isopropylmalate dehydrogenase: CDSE_0457.

## Further reactions
  L-Threonine => 2-Oxobutanoate. L-Threonine <=> 2-Oxobutanoate + Ammonia (R00996, EC 4.3.1.19). Catalysed by threonine dehydratase: CDSE_0079.
  L-Methionine => S-Adenosyl-L-methionine. Orthophosphate + Diphosphate + S-Adenosyl-L-methionine <=> ATP + L-Methionine + H2O (R00177, EC 2.5.1.6). Catalysed by S-adenosylmethionine synthetase: CDSE_0118.
  Carbamoyl phosphate + L-Ornithine => L-Citrulline. Carbamoyl phosphate + L-Ornithine <=> Orthophosphate + L-Citrulline (R01398, EC 2.1.3.3). Catalysed by ornithine carbamoyltransferase: CDSE_0612.
  D-Fructose 1,6-bisphosphate <=> D-Glyceraldehyde 3-phosphate. D-Fructose 1,6-bisphosphate <=> Glycerone phosphate + D-Glyceraldehyde 3-phosphate (R01068, EC 4.1.2.13). Catalysed by fructose-bisphosphate aldolase, class II: CDSE_0351.
  3-Phosphonooxypyruvate <=> O-Phospho-L-serine. O-Phospho-L-serine + 2-Oxoglutarate <=> 3-Phosphonooxypyruvate + L-Glutamate (R04173, EC 2.6.1.52). Catalysed by phosphoserine aminotransferase: CDSE_0702.
  Prephenate => L-Arogenate. Oxaloacetate + L-Arogenate <=> L-Aspartate + Prephenate (R01731, EC 2.6.1.57). Catalysed by aromatic-amino-acid transaminase: CDSE_0486.
  L-Arogenate => L-Phenylalanine. L-Arogenate <=> L-Phenylalanine + H2O + CO2 (R00691, EC 4.2.1.51). Catalysed by chorismate mutase / prephenate dehydratase: CDSE_0701.
  D-Ribose 5-phosphate => 5-Phospho-alpha-D-ribose 1-diphosphate. ATP + D-Ribose 5-phosphate <=> AMP + 5-Phospho-alpha-D-ribose 1-diphosphate (R01049, EC 2.7.6.1). Catalysed by ribose-phosphate pyrophosphokinase: CDSE_0315.
  3-Methyl-2-oxobutanoic acid => alpha-Isopropylmalate. alpha-Isopropylmalate + CoA <=> Acetyl-CoA + 3-Methyl-2-oxobutanoic acid + H2O (R01213, EC 2.3.3.13). Catalysed by 2-isopropylmalate synthase: CDSE_0215.
  alpha-Isopropylmalate => (2R,3S)-3-Isopropylmalate. (2R,3S)-3-Isopropylmalate <=> alpha-Isopropylmalate (R10170, EC 4.2.1.33). Catalysed by 3-isopropylmalate/(R)-2-methylmalate dehydratase large subunit: CDSE_0455; 3-isopropylmalate/(R)-2-methylmalate dehydratase small subunit: CDSE_0456.
  (2R,3S)-3-Isopropylmalate => 4-Methyl-2-oxopentanoate. (2R,3S)-3-Isopropylmalate + NAD+ <=> 4-Methyl-2-oxopentanoate + CO2 + NADH + H+ (R10052, EC 1.1.1.85). Catalysed by 3-isopropylmalate dehydrogenase: CDSE_0457.
  Glycine <=> L-Serine. 5,10-Methylenetetrahydrofolate + Glycine + H2O <=> Tetrahydrofolate + L-Serine (R00945, EC 2.1.2.1). Catalysed by glycine hydroxymethyltransferase: CDSE_0028.
  L-Serine => Pyruvate. L-Serine <=> Pyruvate + Ammonia (R00220, EC 4.3.1.19). Catalysed by threonine dehydratase: CDSE_0079.
  L-Histidinol => L-Histidine. L-Histidinol + 2 NAD+ + H2O <=> L-Histidine + 2 NADH + 2 H+ (R01158, EC 1.1.1.23). Catalysed by histidinol dehydrogenase: CDSE_0230.

## Modules complete in this genome
  Shikimate pathway, phosphoenolpyruvate + erythrose-4P => chorismate (M00022)
  Tryptophan biosynthesis, chorismate => tryptophan (M00023)
  Phenylalanine biosynthesis, chorismate => phenylpyruvate => phenylalanine (M00024)
  Tyrosine biosynthesis, chorismate => HPP => tyrosine (M00025)
  Histidine biosynthesis, PRPP => histidine (M00026)
  Ornithine biosynthesis, glutamate => ornithine (M00028)
  PRPP biosynthesis, ribose-5P => PRPP (M00005)
  Pentose phosphate pathway, non-oxidative phase, fructose-6P => ribose-5P (M00007)
  Lysine biosynthesis, succinyl-DAP pathway, aspartate => lysine (M00016)
  Leucine biosynthesis, 2-oxoisovalerate => 2-oxoisocaproate (M00432)
